One subsystem of EMBL GEMs Helicobacter trogontum ATCC 700114, a genome-scale metabolic model of Helicobacter trogontum ATCC 700114: 9 reactions and 9 genes.
The model file names no subsystems; reactions are grouped by the subsystem or pathway that their identifiers have in BiGG, VMH, KEGG or MetaCyc, so a group may be only a fragment of its pathway.

- ATP + Alpha-D-Ribose 5-phosphate <-> AMP + H+ + 5-Phospho-alpha-D-ribose 1-diphosphate in the cytosol. Phosphoribosylpyrophosphate synthetase (EC 2.7.6.1), encoded by WP_034345995.1.
- ATP + 5-Phospho-alpha-D-ribose 1-diphosphate -> Diphosphate + 1-(5-Phosphoribosyl)-ATP in the cytosol. ATP phosphoribosyltransferase (EC 2.4.2.17), encoded by WP_034344681.1.
- H2O + 1-(5-Phosphoribosyl)-ATP -> H+ + Diphosphate + 1-(5-Phosphoribosyl)-AMP in the cytosol. Phosphoribosyl-ATP pyrophosphatase (EC 3.6.1.31), encoded by WP_034346188.1.
- H2O + 1-(5-Phosphoribosyl)-AMP -> 1-(5-Phosphoribosyl)-5-[(5-phosphoribosylamino)methylideneamino]imidazole-4-carboxamide in the cytosol. Phosphoribosyl-AMP cyclohydrolase (EC 3.5.4.19), encoded by WP_034346188.1.
- 1-(5-Phosphoribosyl)-5-[(5-phosphoribosylamino)methylideneamino]imidazole-4-carboxamide <-> 5-[(5-phospho-1-deoxyribulos-1-ylamino)methylideneamino]-1-(5-phosphoribosyl)imidazole-4-carboxamide in the cytosol. 1-(5-phosphoribosyl)-5-[(5-phosphoribosylamino)methylideneamino)imidazole-4-carboxamide isomerase (EC 5.3.1.16), encoded by WP_034345149.1.
- L-Glutamine + 5-[(5-phospho-1-deoxyribulos-1-ylamino)methylideneamino]-1-(5-phosphoribosyl)imidazole-4-carboxamide -> 5-Amino-1-(5-Phospho-D-ribosyl)imidazole-4-carboxamide + D-erythro-1-(Imidazol-4-yl)glycerol 3-phosphate + L-Glutamate + H+ in the cytosol. Imidazole-glycerol-3-phosphate synthase (EC 4.1.3.-), encoded by WP_034346310.1 or (WP_034346310.1 and WP_034347550.1).
- L-Glutamate + 3-(Imidazol-4-yl)-2-oxopropyl phosphate -> 2-Oxoglutarate + L-Histidinol phosphate in the cytosol. Histidinol-phosphate transaminase (EC 2.6.1.9), encoded by WP_052096490.1.
- H2O + L-Histidinol phosphate -> L-Histidinol + Phosphate in the cytosol. Histidinol-phosphatase (EC 3.1.3.15), encoded by WP_034344747.1.
- H2O + L-Histidinol + 2 Nicotinamide adenine dinucleotide -> 3 H+ + L-Histidine + 2 Nicotinamide adenine dinucleotide - reduced in the cytosol. Histidinol dehydrogenase (EC 1.1.1.23), encoded by WP_034347544.1.

Subsystem: Histidine metabolism